# Metabolic pathways - Methyloversatilis sp. RAC08 (part 5 of 7)
KEGG pathway metr01100
Organism: Methyloversatilis sp. RAC08 (Prokaryotes > Bacteria > Betaproteobacteria > Methyloversatilis)
Genes are placed on KEGG's reference pathway by orthology. The organism may not use every step.

[Propanoyl-CoA metabolism, propanoyl-CoA => succinyl-CoA (module M00741, partly present)]
(1) Propanoyl-CoA <=> (S)-Methylmalonyl-CoA. ATP + Propanoyl-CoA + HCO3- <=> ADP + Orthophosphate + (S)-Methylmalonyl-CoA (R01859, EC 6.4.1.3). Catalysed by propionyl-CoA carboxylase alpha subunit: BSY238_1980; propionyl-CoA carboxylase beta subunit: BSY238_1978.
(2) (S)-Methylmalonyl-CoA <=> (R)-Methylmalonyl-CoA. Reaction R02765. No gene is listed for this step.
(3) (R)-Methylmalonyl-CoA <=> Succinyl-CoA (R00833, EC 5.4.99.2). Catalysed by methylmalonyl-CoA mutase: BSY238_1976.

[UDP-Glc biosynthesis, Glc => UDP-Glc (module M00549, partly present)]
(1) alpha-D-Glucose <=> alpha-D-Glucose 6-phosphate. Reaction R01786 or R02189. No gene is listed for this step.
(2) alpha-D-Glucose 6-phosphate <=> D-Glucose 1-phosphate. D-Glucose 1-phosphate <=> alpha-D-Glucose 6-phosphate (R00959, EC 5.4.2.2). Catalysed by phosphomannomutase / phosphoglucomutase: BSY238_3277.
(3) D-Glucose 1-phosphate <=> UDP-glucose. UTP + D-Glucose 1-phosphate <=> Diphosphate + UDP-glucose (R00289, EC 2.7.7.9). Catalysed by UTP--glucose-1-phosphate uridylyltransferase: galU (BSY238_190).

[Guanine ribonucleotide degradation, GMP => Urate (module M00959, partly present)]
(1) GMP <=> Guanosine. GMP + H2O <=> Guanosine + Orthophosphate (R01227, EC 3.1.3.5). Catalysed by 5'/3'-nucleotidase: surE; 5'-nucleotidase / UDP-sugar diphosphatase: BSY238_1468.
(2) Guanosine <=> Guanine. Guanosine + Orthophosphate <=> Guanine + alpha-D-Ribose 1-phosphate (R02147, EC 2.4.2.1). Catalysed by purine-nucleoside/S-methyl-5'-thioadenosine phosphorylase / adenosine deaminase: BSY238_65; purine/pyrimidine-nucleoside phosphorylase: BSY238_2964.
(3) Guanine <=> Xanthine. Reaction R01676. No gene is listed for this step.
(4) Xanthine <=> Urate. Reaction R02103 or R02107. No gene is listed for this step.

[GDP-DDmanHep biosynthesis, sedoheptulose-7P => GDP-DDmanHep (module M01028, partly present)]
(1) Sedoheptulose 7-phosphate <=> D-glycero-alpha-D-manno-Heptose 7-phosphate (R09769, EC 5.3.1.28). Catalysed by D-sedoheptulose 7-phosphate isomerase: gmhA.
(2) D-glycero-alpha-D-manno-Heptose 7-phosphate <=> D-glycero-alpha-D-manno-Heptose 1,7-bisphosphate. Reaction R09770. No gene is listed for this step.
(3) D-glycero-alpha-D-manno-Heptose 1,7-bisphosphate <=> D-glycero-alpha-D-manno-Heptose 1-phosphate. D-glycero-alpha-D-manno-Heptose 1,7-bisphosphate + H2O <=> D-glycero-alpha-D-manno-Heptose 1-phosphate + Orthophosphate (R09771, EC 3.1.3.83). Catalysed by D-glycero-D-manno-heptose 1,7-bisphosphate phosphatase: BSY238_2261.
(4) D-glycero-alpha-D-manno-Heptose 1-phosphate <=> GDP-D-glycero-alpha-D-manno-heptose. Reaction R09772. No gene is listed for this step.

[Dimethylsulfoniopropionate (DMSP) degradation, demethylation pathway, DMSP => methanethiol (module M00990, partly present)]
(1) S,S-Dimethyl-beta-propiothetin <=> 3-(Methylthio)propanoate. Reaction R10333. No gene is listed for this step.
(2) 3-(Methylthio)propanoate <=> 3-(Methylthio)propanoyl-CoA. ATP + 3-(Methylthio)propanoate + CoA <=> AMP + Diphosphate + 3-(Methylthio)propanoyl-CoA (R10820, EC 6.2.1.44). Catalysed by 3-(methylthio)propionyl---CoA ligase: BSY238_1158.
(3) 3-(Methylthio)propanoyl-CoA <=> 3-(Methylthio)acryloyl-CoA. 3-(Methylthio)propanoyl-CoA + Acceptor <=> 3-(Methylthio)acryloyl-CoA + Reduced acceptor (R11130, EC 1.3.99.41). Catalysed by 3-(methylsulfanyl)propanoyl-CoA dehydrogenase: BSY238_3281.
(4) 3-(Methylthio)acryloyl-CoA <=> Methanethiol + Acetaldehyde. Reaction R10936. No gene is listed for this step.

[Further reactions]
* 3-Hydroxypropionyl-CoA <=> Propenoyl-CoA. 3-Hydroxypropionyl-CoA <=> Propenoyl-CoA + H2O (R03045, EC 4.2.1.17). Catalysed by 3-hydroxyacyl-CoA dehydrogenase / enoyl-CoA hydratase / 3-hydroxybutyryl-CoA epimerase: BSY238_2421.
* Propenoyl-CoA <=> Propanoyl-CoA. Propanoyl-CoA + NADP+ <=> Propenoyl-CoA + NADPH + H+ (R00919, EC 1.3.1.-). Catalysed by acrylyl-CoA reductase (NADPH): BSY238_3597.
* Propanoyl-CoA <=> L-erythro-3-Methylmalyl-CoA. Propanoyl-CoA + Glyoxylate <=> L-erythro-3-Methylmalyl-CoA (R00934, EC 4.1.3.24). Catalysed by malyl-CoA/(S)-citramalyl-CoA lyase: BSY238_253.
* (3S)-Citramalyl-CoA <=> Acetyl-CoA + Pyruvate (R00237, EC 4.1.3.25). Catalysed by malyl-CoA/(S)-citramalyl-CoA lyase: BSY238_253.
* 2-Hydroxymuconate <=> gamma-Oxalocrotonate (R03966, EC 5.3.2.6). Catalysed by 4-oxalocrotonate tautomerase: BSY238_1550, BSY238_2745.
* 2-Hydroxy-5-methyl-cis,cis-muconate <=> 2-Oxo-5-methyl-cis-muconate (R05389, EC 5.3.2.6). Catalysed by 4-oxalocrotonate tautomerase: BSY238_1550, BSY238_2745.
* 3-Oxo-OPC8-CoA <=> OPC6-CoA. OPC6-CoA + Acetyl-CoA <=> CoA + 3-Oxo-OPC8-CoA (R07891, EC 2.3.1.16). Catalysed by acetyl-CoA acyltransferase: BSY238_2425.
* 3-Oxo-OPC6-CoA <=> OPC4-CoA. OPC4-CoA + Acetyl-CoA <=> CoA + 3-Oxo-OPC6-CoA (R07895, EC 2.3.1.16). Catalysed by acetyl-CoA acyltransferase: BSY238_2425.
* 3-Oxo-OPC4-CoA <=> (+)-7-Isojasmonic acid CoA. (+)-7-Isojasmonic acid CoA + Acetyl-CoA <=> CoA + 3-Oxo-OPC4-CoA (R07899, EC 2.3.1.16). Catalysed by acetyl-CoA acyltransferase: BSY238_2425.
* 2-Oxoglutarate + Acetyl-CoA <=> (R)-2-Hydroxybutane-1,2,4-tricarboxylate. Acetyl-CoA + H2O + 2-Oxoglutarate <=> (R)-2-Hydroxybutane-1,2,4-tricarboxylate + CoA (R00271, EC 2.3.3.14). Catalysed by homocitrate synthase NifV: nifV (BSY238_1244).
* Acetoacetyl-CoA <=> (R)-3-Hydroxybutanoyl-CoA. (R)-3-Hydroxybutanoyl-CoA + NADP+ <=> Acetoacetyl-CoA + NADPH + H+ (R01977, EC 1.1.1.36). Catalysed by acetoacetyl-CoA reductase: phbB-1 (BSY238_60), phbB (BSY238_61).
* 2-Oxoglutarate <=> L-Glutamate. L-Glutamate + NADP+ + H2O <=> 2-Oxoglutarate + Ammonia + NADPH + H+ (R00248, EC 1.4.1.13, 1.4.1.4). Catalysed by glutamate dehydrogenase (NADP+): BSY238_3516; glutamate synthase (NADPH) large chain: BSY238_1358; glutamate synthase (NADPH) small chain: gltD (BSY238_1357).
* 5'-Methylthioadenosine <=> S-Methyl-5-thio-D-ribose 1-phosphate. 5'-Methylthioadenosine + Orthophosphate <=> Adenine + S-Methyl-5-thio-D-ribose 1-phosphate (R01402, EC 2.4.2.28). Catalysed by purine-nucleoside/S-methyl-5'-thioadenosine phosphorylase / adenosine deaminase: BSY238_65.
* S-Methyl-5-thio-D-ribose 1-phosphate <=> S-Methyl-5-thio-D-ribulose 1-phosphate (R04420, EC 5.3.1.23). Catalysed by methylthioribose-1-phosphate isomerase: mtnA (BSY238_3472).
* 4-Methylthio-2-oxobutanoic acid <=> L-Methionine. 4-Methylthio-2-oxobutanoic acid + L-Glutamate <=> L-Methionine + 2-Oxoglutarate (R07396, EC 2.6.1.57). Catalysed by aromatic-amino-acid transaminase: BSY238_140.
* Uroporphyrinogen III <=> Precorrin 2. 2 S-Adenosyl-L-methionine + Uroporphyrinogen III <=> 2 S-Adenosyl-L-homocysteine + Precorrin 2 (R03194, EC 2.1.1.107). Catalysed by uroporphyrin-III C-methyltransferase: cobA (BSY238_2393), cobA (BSY238_487); uroporphyrin-III C-methyltransferase: BSY238_2765.
* Sirohydrochlorin <=> Cobalt-sirohydrochlorin. Sirohydrochlorin + Cobalt ion <=> Cobalt-sirohydrochlorin + 2 H+ (R05807, EC 4.99.1.3). Catalysed by sirohydrochlorin cobaltochelatase: BSY238_839.
* trans-Anhydromevalonate 5-phosphate <=> Isopentenyl phosphate. trans-Anhydromevalonate 5-phosphate <=> Isopentenyl phosphate + CO2 (R12895, EC 4.1.1.126). Catalysed by flavin prenyltransferase: BSY238_1719.
* 5-Oxopentanoate <=> Glutarate. 5-Oxopentanoate + NAD+ + H2O <=> Glutarate + NADH + H+ (R02401, EC 1.2.1.20). Catalysed by succinate-semialdehyde dehydrogenase / glutarate-semialdehyde dehydrogenase: BSY238_2881.
* alpha-D-Glucose 6-phosphate <=> beta-D-Glucose 6-phosphate (R02739, EC 5.1.3.15, 5.3.1.9). Catalysed by glucose-6-phosphate 1-epimerase: BSY238_392; glucose-6-phosphate isomerase: BSY238_506.
* Uridine <=> alpha-D-Ribose 1-phosphate. Uridine + Orthophosphate <=> Uracil + alpha-D-Ribose 1-phosphate (R01876, EC 2.4.2.2). Catalysed by purine/pyrimidine-nucleoside phosphorylase: BSY238_2964.
* D-Ribulose 1-phosphate <=> Glycerone phosphate. D-Ribulose 1-phosphate <=> Glycerone phosphate + Glycolaldehyde (R12696, EC 4.1.2.17). Catalysed by L-fuculose-phosphate aldolase: BSY238_3471.
* Demethylmenaquinol <=> Menaquinol. Demethylmenaquinol + S-Adenosyl-L-methionine <=> Menaquinol + S-Adenosyl-L-homocysteine (R09736, EC 2.1.1.163). Catalysed by demethylmenaquinone methyltransferase / 2-methoxy-6-polyprenyl-1,4-benzoquinol methylase: BSY238_1739.
* Cob(II)yrinate a,c diamide <=> Adenosyl cobyrinate a,c diamide. 2 ATP + 2 Cob(II)yrinate a,c diamide + [Reduced NADPH---hemoprotein reductase] <=> 2 Triphosphate + 2 Adenosyl cobyrinate a,c diamide + [Oxidized NADPH---hemoprotein reductase] (R12184, EC 2.5.1.17). Catalysed by cob(I)alamin adenosyltransferase: BSY238_2866.
* Adenosyl cobyrinate hexaamide <=> Adenosyl cobinamide. ATP + Adenosyl cobyrinate hexaamide + (R)-1-Aminopropan-2-ol <=> ADP + Orthophosphate + Adenosyl cobinamide (R07302, EC 6.3.1.10). Catalysed by adenosylcobinamide-phosphate synthase: BSY238_2969.
* Adenosyl cobyrinate hexaamide <=> Adenosyl cobinamide phosphate. Adenosyl cobyrinate hexaamide + D-1-Aminopropan-2-ol O-phosphate + ATP <=> Adenosyl cobinamide phosphate + ADP + Orthophosphate (R06529, EC 6.3.1.10). Catalysed by adenosylcobinamide-phosphate synthase: BSY238_2969.
* N1-(5-Phospho-alpha-D-ribosyl)-5,6-dimethylbenzimidazole <=> alpha-Ribazole. N1-(5-Phospho-alpha-D-ribosyl)-5,6-dimethylbenzimidazole + H2O <=> alpha-Ribazole + Orthophosphate (R04594, EC 3.1.3.73). Catalysed by alpha-ribazole phosphatase: BSY238_1672.
* 2-(1,2-Epoxy-1,2-dihydrophenyl)acetyl-CoA <=> 2-Oxepin-2(3H)-ylideneacetyl-CoA (R09837, EC 5.3.3.18). Catalysed by 2-(1,2-epoxy-1,2-dihydrophenyl)acetyl-CoA isomerase: BSY238_1304, BSY238_3249.
* 3-Oxo-5,6-dehydrosuberyl-CoA <=> 5-Carboxy-2-pentenoyl-CoA. 3-Oxo-5,6-dehydrosuberyl-CoA + CoA <=> 5-Carboxy-2-pentenoyl-CoA + Acetyl-CoA (R09839, EC 2.3.1.223). Catalysed by 2-(1,2-epoxy-1,2-dihydrophenyl)acetyl-CoA isomerase: BSY238_1304, BSY238_3249.
* 5-Carboxy-2-pentenoyl-CoA <=> (3S)-3-Hydroxyadipyl-CoA. 5-Carboxy-2-pentenoyl-CoA + H2O <=> (3S)-3-Hydroxyadipyl-CoA (R06942, EC 4.2.1.17). Catalysed by 3-hydroxyacyl-CoA dehydrogenase / enoyl-CoA hydratase / 3-hydroxybutyryl-CoA epimerase: BSY238_2421.
* (3S)-3-Hydroxyadipyl-CoA <=> 3-Oxoadipyl-CoA. (3S)-3-Hydroxyadipyl-CoA + NAD+ <=> 3-Oxoadipyl-CoA + NADH + H+ (R06941, EC 1.1.1.35). Catalysed by 3-hydroxyacyl-CoA dehydrogenase / enoyl-CoA hydratase / 3-hydroxybutyryl-CoA epimerase: BSY238_2421.
* 3-Oxoadipyl-CoA <=> Succinyl-CoA. Succinyl-CoA + Acetyl-CoA <=> CoA + 3-Oxoadipyl-CoA (R00829, EC 2.3.1.16). Catalysed by acetyl-CoA acyltransferase: BSY238_2425.
* Coproporphyrin III <=> Fe-coproporphyrin III. Fe-coproporphyrin III + 2 H+ <=> Coproporphyrin III + Fe2+ (R11329, EC 4.99.1.9). Catalysed by protoporphyrin/coproporphyrin ferrochelatase: hemH.
* Pyruvate <=> L-Alanine. L-Alanine + 2-Oxoglutarate <=> Pyruvate + L-Glutamate (R00258, EC 2.6.1.2). Catalysed by alanine-synthesizing transaminase: BSY238_17.
* Formylmethanofuran <=> 5-Formyl-5,6,7,8-tetrahydromethanopterin. Formylmethanofuran + 5,6,7,8-Tetrahydromethanopterin <=> Methanofuran + 5-Formyl-5,6,7,8-tetrahydromethanopterin (R03390, EC 2.3.1.101). Catalysed by formylmethanofuran--tetrahydromethanopterin N-formyltransferase: fhcD (BSY238_3298).
* 5-Formyl-5,6,7,8-tetrahydromethanopterin <=> 5,10-Methenyltetrahydromethanopterin. 5,10-Methenyltetrahydromethanopterin + H2O <=> 5-Formyl-5,6,7,8-tetrahydromethanopterin + H+ (R03464, EC 3.5.4.27). Catalysed by methenyltetrahydromethanopterin cyclohydrolase: mch (BSY238_3292).
* Anthraniloyl-CoA <=> 2-Methylquinolin-4-ol. Anthraniloyl-CoA + 2 Malonyl-CoA <=> 2-Methylquinolin-4-ol + 3 CO2 + 3 CoA (R12049, EC 2.3.1.-). Catalysed by acyl carrier protein: BSY238_1053, acpP (BSY238_3420).
* Indoleglycerol phosphate <=> Indole. Indoleglycerol phosphate <=> Indole + D-Glyceraldehyde 3-phosphate (R02340, EC 4.2.1.20). Catalysed by tryptophan synthase alpha chain: trpA; tryptophan synthase beta chain: trpB.
* Nitrogen <=> Ammonia. 16 ATP + Nitrogen + 8 Reduced ferredoxin + 8 H+ + 16 H2O <=> 16 Orthophosphate + 16 ADP + 8 Oxidized ferredoxin + 2 Ammonia + Hydrogen (R05185, EC 1.18.6.1). Catalysed by nitrogenase molybdenum-iron protein alpha chain: nifD (BSY238_1222); nitrogenase iron protein NifH: nifH (BSY238_1221); nitrogenase molybdenum-iron protein beta chain: nifK (BSY238_1223).
* Acetate <=> Acetyl-CoA. ATP + Acetate + CoA <=> AMP + Diphosphate + Acetyl-CoA (R00235, EC 6.2.1.1). Catalysed by acetyl-CoA synthetase: acs (BSY238_112), BSY238_3051.
* 5,10-Methylenetetrahydrofolate <=> 5-Methyltetrahydrofolate. 5-Methyltetrahydrofolate + NAD+ <=> 5,10-Methylenetetrahydrofolate + NADH + H+ (R07168, EC 1.5.1.54). Catalysed by methylenetetrahydrofolate reductase (NADH): metF (BSY238_1581).
* Thiamin monophosphate <=> Thiamine. Thiamin monophosphate + H2O <=> Thiamine + Orthophosphate (R02135, EC 3.1.3.100). Catalysed by ribosome biogenesis GTPase / thiamine phosphate phosphatase: rsgA (BSY238_2983).
* L-Histidine <=> Urocanate. L-Histidine <=> Urocanate + Ammonia (R01168, EC 4.3.1.3). Catalysed by histidine ammonia-lyase: BSY238_1129.
* L-Threonine <=> 2-Oxobutanoate. L-Threonine <=> 2-Oxobutanoate + Ammonia (R00996, EC 4.3.1.19). Catalysed by threonine dehydratase: ilvA.
* 7,8-Dihydroneopterin 3'-triphosphate <=> 6-Pyruvoyltetrahydropterin. 7,8-Dihydroneopterin 3'-triphosphate <=> 6-Pyruvoyltetrahydropterin + Triphosphate (R04286, EC 4.2.3.12). Catalysed by 6-pyruvoyltetrahydropterin/6-carboxytetrahydropterin synthase: BSY238_1605, queD.
* L-Serine <=> O-Acetyl-L-serine. L-Serine + Acetyl-CoA <=> O-Acetyl-L-serine + CoA (R00586, EC 2.3.1.30). Catalysed by serine O-acetyltransferase: cysE (BSY238_1243), cysE (BSY238_280).
* Ammonia <=> L-Glutamine. ATP + L-Glutamate + Ammonia <=> ADP + Orthophosphate + L-Glutamine (R00253, EC 6.3.1.2). Catalysed by glutamine synthetase: glnA (BSY238_1001), glnT (BSY238_1560).
* (2R)-3-Sulfolactate <=> 3-Sulfopyruvate. (2R)-3-Sulfolactate + NAD+ <=> 3-Sulfopyruvate + NADH + H+ (R07136, EC 1.1.1.37). Catalysed by malate dehydrogenase: BSY238_311.
* D-Glyceraldehyde <=> D-Glycerate. D-Glyceraldehyde + H2O + Oxidized ferredoxin <=> D-Glycerate + H+ + Reduced ferredoxin (R08571, EC 1.2.7.5). Catalysed by aldehyde:ferredoxin oxidoreductase: BSY238_618.
* 3-Oxopropanoate <=> Acetyl-CoA. 3-Oxopropanoate + CoA + NAD+ <=> Acetyl-CoA + CO2 + NADH + H+ (R00705, EC 1.2.1.18, 1.2.1.27). Catalysed by malonate-semialdehyde dehydrogenase (acetylating) / methylmalonate-semialdehyde dehydrogenase: mmsA (BSY238_1011).
* 3-Oxopropanoate <=> Acetyl-CoA. 3-Oxopropanoate + CoA + NADP+ <=> Acetyl-CoA + CO2 + NADPH + H+ (R00706, EC 1.2.1.18). Catalysed by malonate-semialdehyde dehydrogenase (acetylating) / methylmalonate-semialdehyde dehydrogenase: mmsA.
* O-Phospho-L-homoserine <=> L-Threonine. O-Phospho-L-homoserine + H2O <=> L-Threonine + Orthophosphate (R01466, EC 4.2.3.1). Catalysed by threonine synthase: thrC (BSY238_13).
* Acetoacetate <=> (R)-3-Hydroxybutanoate. (R)-3-Hydroxybutanoate + NAD+ <=> Acetoacetate + NADH + H+ (R01361, EC 1.1.1.30). Catalysed by 3-hydroxybutyrate dehydrogenase: BSY238_3231.
* 8-Amino-7-(carboxyamino)nonanoate <=> Dethiobiotin. 8-Amino-7-(carboxyamino)nonanoate + ATP <=> Dethiobiotin + ADP + Orthophosphate (R12934, EC 6.3.3.3). Catalysed by dethiobiotin synthetase: bioD.
* CDP-4-dehydro-6-deoxy-D-glucose <=> CDP-4-dehydro-3,6-dideoxy-D-glucose. CDP-4-dehydro-3,6-dideoxy-D-glucose + NAD+ + H2O <=> CDP-4-dehydro-6-deoxy-D-glucose + NADH + H+ (R03391, EC 1.17.1.1). Catalysed by CDP-4-dehydro-6-deoxyglucose reductase, E3: BSY238_1572.
* CDP-4-dehydro-6-deoxy-D-glucose <=> CDP-4-dehydro-3,6-dideoxy-D-glucose. CDP-4-dehydro-3,6-dideoxy-D-glucose + NADP+ + H2O <=> CDP-4-dehydro-6-deoxy-D-glucose + NADPH + H+ (R03392, EC 1.17.1.1). Catalysed by CDP-4-dehydro-6-deoxyglucose reductase, E3: BSY238_1572.
* L-Histidine <=> Hercynine. L-Histidine + 3 S-Adenosyl-L-methionine + H+ <=> Hercynine + 3 S-Adenosyl-L-homocysteine (R01169, EC 2.1.1.44). Catalysed by L-histidine Nalpha-methyltransferase: egtD (BSY238_3069).
* gamma-Carotene <=> 1'-Hydroxy-gamma-carotene. gamma-Carotene + H2O <=> 1'-Hydroxy-gamma-carotene (R07516, EC 4.2.1.131). Catalysed by carotenoid 1,2-hydratase: BSY238_2444.
* 1'-Hydroxy-1',2'-dihydro-beta,psi-caroten-4'-one <=> Thiothece-474. 1'-Hydroxy-1',2'-dihydro-beta,psi-caroten-4'-one + S-Adenosyl-L-methionine <=> Thiothece-474 + S-Adenosyl-L-homocysteine (R12753, EC 2.1.1.210). Catalysed by demethylspheroidene O-methyltransferase: BSY238_2446.
* 1D-myo-Inositol 3-phosphate <=> myo-Inositol. 1D-myo-Inositol 3-phosphate + H2O <=> myo-Inositol + Orthophosphate (R01187, EC 3.1.3.25). Catalysed by myo-inositol-1(or 4)-monophosphatase: BSY238_1257, BSY238_282.
* N-Acetylputrescine <=> N4-Acetylaminobutanal. N-Acetylputrescine + H2O + Oxygen <=> N4-Acetylaminobutanal + Ammonia + Hydrogen peroxide (R04025, EC 1.4.3.4). Catalysed by monoamine oxidase: BSY238_1199.
* UDP-alpha-D-galactose <=> UDP-glucose. UDP-glucose <=> UDP-alpha-D-galactose (R00291, EC 5.1.3.2). Catalysed by UDP-glucose 4-epimerase: galE (BSY238_122).
* 1-Acyl-sn-glycerol 3-phosphate <=> Phosphatidate. Phosphatidate + CoA <=> 1-Acyl-sn-glycerol 3-phosphate + Acyl-CoA (R02241, EC 2.3.1.51). Catalysed by 1-acyl-sn-glycerol-3-phosphate acyltransferase: BSY238_1723, BSY238_2262.
* (S)-1-Pyrroline-5-carboxylate <=> L-Proline. L-Proline + NAD+ <=> (S)-1-Pyrroline-5-carboxylate + NADH + H+ (R01248, EC 1.5.1.2). Catalysed by pyrroline-5-carboxylate reductase: proC.
* Succinate semialdehyde <=> Succinate. Succinate semialdehyde + NAD+ + H2O <=> Succinate + NADH + H+ (R00713, EC 1.2.1.16). Catalysed by succinate-semialdehyde dehydrogenase / glutarate-semialdehyde dehydrogenase: BSY238_2881.
* Succinate semialdehyde <=> Succinate. Succinate semialdehyde + NADP+ + H2O <=> Succinate + NADPH + H+ (R00714, EC 1.2.1.16, 1.2.1.79). Catalysed by succinate-semialdehyde dehydrogenase / glutarate-semialdehyde dehydrogenase: BSY238_2881.
* Prephenate <=> L-Arogenate. Oxaloacetate + L-Arogenate <=> L-Aspartate + Prephenate (R01731, EC 2.6.1.57). Catalysed by aromatic-amino-acid transaminase: BSY238_140.
* L-Arogenate <=> L-Phenylalanine. L-Arogenate <=> L-Phenylalanine + H2O + CO2 (R00691, EC 4.2.1.51). Catalysed by chorismate mutase / prephenate dehydratase: pheA.
* Nitrate <=> Nitrite. Nitrate + Hydroquinone <=> Nitrite + Quinone + H2O (R09497, EC 1.7.5.1). Catalysed by nitrate reductase / nitrite oxidoreductase, alpha subunit: BSY238_1272; nitrate reductase / nitrite oxidoreductase, beta subunit: narH; nitrate reductase gamma subunit: narI.
* Methanol <=> Formaldehyde. Methanol + 2 Ferricytochrome cL <=> Formaldehyde + 2 Ferrocytochrome cL + 2 H+ (R01146, EC 1.1.2.10). Catalysed by lanthanide-dependent methanol dehydrogenase: BSY238_2804, BSY238_2805.
* D-Glucose 1-phosphate <=> D-Glucose 6-phosphate (R08639, EC 5.4.2.2). Catalysed by phosphomannomutase / phosphoglucomutase: BSY238_3277.
* UDP-N-acetyl-alpha-D-glucosamine <=> UDP-N-acetyl-D-mannosamine (R00420, EC 5.1.3.14). Catalysed by UDP-N-acetylglucosamine 2-epimerase (non-hydrolysing): BSY238_1094.
* Hexadecanoic acid <=> Palmitoyl-CoA. ATP + Hexadecanoic acid + CoA <=> AMP + Palmitoyl-CoA + Diphosphate (R01280, EC 6.2.1.3). Catalysed by long-chain-fatty-acid---CoA ligase: BSY238_2622.
* Ubiquinone + NADH + H+ => Ubiquinol + NAD+. Ubiquinone + NADH + H+ + 4 H+ <=> Ubiquinol + NAD+ + 4 H+ (R11945, EC 7.1.1.2). Catalysed by NADH-quinone oxidoreductase subunit A: BSY238_3194; NADH-quinone oxidoreductase subunit C: nuoC (BSY238_3196); NADH-quinone oxidoreductase subunit D: nuoD (BSY238_3197), subunit; NADH-quinone oxidoreductase subunit E: nuoE (BSY238_3198); NADH-quinone oxidoreductase subunit F: nuoF (BSY238_3199); NADH-quinone oxidoreductase subunit G: nuoG (BSY238_3200); NADH-quinone oxidoreductase subunit H: BSY238_3201; NADH-quinone oxidoreductase subunit I: BSY238_3202; NADH-quinone oxidoreductase subunit J: BSY238_3203; NADH-quinone oxidoreductase subunit K: BSY238_3204; NADH-quinone oxidoreductase subunit L: BSY238_3205; NADH-quinone oxidoreductase subunit M: BSY238_3206; NADH-quinone oxidoreductase subunit N: BSY238_3207.
* D-Ribose 5-phosphate <=> 5-Phospho-alpha-D-ribose 1-diphosphate. ATP + D-Ribose 5-phosphate <=> AMP + 5-Phospho-alpha-D-ribose 1-diphosphate (R01049, EC 2.7.6.1). Catalysed by ribose-phosphate pyrophosphokinase: prs (BSY238_2721).
* Thiosulfate <=> Sulfate. Thiosulfate + 5 H2O + 8 Ferricytochrome c <=> 2 Sulfate + 8 Ferrocytochrome c + 10 H+ (R10151). Catalysed by L-cysteine S-thiosulfotransferase: soxA (BSY238_1524); L-cysteine S-thiosulfotransferase: soxX (BSY238_1525); S-sulfosulfanyl-L-cysteine sulfohydrolase: soxB (BSY238_1526); sulfane dehydrogenase subunit SoxC: BSY238_1419, BSY238_1520; sulfur-oxidizing protein SoxY: soxY (BSY238_1522), BSY238_3480, BSY238_624; sulfur-oxidizing protein SoxZ: soxZ (BSY238_1523); S-disulfanyl-L-cysteine oxidoreductase SoxD: BSY238_1420, BSY238_1521.
* Hydrogen sulfide <=> Sulfur. Hydrogen sulfide + 2 Ferricytochrome c <=> Sulfur + 2 Ferrocytochrome c + 2 H+ (R09499, EC 1.8.2.3). Catalysed by sulfide dehydrogenase [flavocytochrome c] flavoprotein chain: BSY238_1517; cytochrome subunit of sulfide dehydrogenase: fccA (BSY238_1518).
* 2-Oxoadipate <=> Glutaryl-CoA. 2-Oxoadipate + CoA + NAD+ <=> Glutaryl-CoA + CO2 + NADH + H+ (R01933, EC 1.2.1.-). Catalysed by dihydrolipoyl dehydrogenase: BSY238_2342, lpdA; 2-oxoglutarate dehydrogenase E2 component (dihydrolipoamide succinyltransferase): sucB.
* Malonyl-[acyl-carrier protein] + Hexadecanoyl-[acp] <=> 3-Oxostearoyl-[acp]. Hexadecanoyl-[acp] + Malonyl-[acyl-carrier protein] <=> 3-Oxostearoyl-[acp] + Acyl-carrier protein + CO2 (R07762, EC 2.3.1.179). Catalysed by 3-oxoacyl-[acyl-carrier-protein] synthase II: fabF.
* 3-Oxostearoyl-[acp] <=> (3R)-3-Hydroxyoctadecanoyl-[acyl-carrier protein]. 3-Oxostearoyl-[acp] + NADPH + H+ <=> (3R)-3-Hydroxyoctadecanoyl-[acyl-carrier protein] + NADP+ (R07763, EC 1.1.1.100). Catalysed by 3-oxoacyl-[acyl-carrier protein] reductase: BSY238_1327, fabG.
* (3R)-3-Hydroxyoctadecanoyl-[acyl-carrier protein] <=> (2E)-Octadecenoyl-[acp]. (3R)-3-Hydroxyoctadecanoyl-[acyl-carrier protein] <=> (2E)-Octadecenoyl-[acp] + H2O (R07764, EC 2.3.1.-, 4.2.1.-). Catalysed by 3-hydroxyacyl-[acyl-carrier-protein] dehydratase: fabZ.
* (2E)-Octadecenoyl-[acp] <=> Octadecanoyl-[acyl-carrier protein]. (2E)-Octadecenoyl-[acp] + NADH + H+ <=> Octadecanoyl-[acyl-carrier protein] + NAD+ (R07765, EC 1.3.1.9). Catalysed by enoyl-[acyl-carrier protein] reductase I: BSY238_1389, BSY238_2918.
* CoA <=> Acyl-carrier protein. CoA + Apo-[acyl-carrier protein] <=> Adenosine 3',5'-bisphosphate + Acyl-carrier protein (R01625, EC 2.7.8.7, 2.7.8.-). Catalysed by holo-[acyl-carrier protein] synthase: acpS (BSY238_3436); 4'-phosphopantetheinyl transferase: BSY238_2190.
* (S)-3-Hydroxybutanoyl-CoA <=> (R)-3-Hydroxybutanoyl-CoA (R03276, EC 5.1.2.3). Catalysed by 3-hydroxyacyl-CoA dehydrogenase / enoyl-CoA hydratase / 3-hydroxybutyryl-CoA epimerase: BSY238_2421.
* (R)-3-Hydroxybutanoyl-CoA <=> Poly-beta-hydroxybutyrate. n (R)-3-Hydroxybutanoyl-CoA <=> Poly-beta-hydroxybutyrate + n CoA (R04254, EC 2.3.1.304). Catalysed by poly[(R)-3-hydroxyalkanoate] polymerase subunit PhaC: phaC (BSY238_1707), phbC (BSY238_62).
* Propanoyl-CoA <=> Propanoyl phosphate. Propanoyl-CoA + Orthophosphate <=> Propanoyl phosphate + CoA (R00921, EC 2.3.1.8). Catalysed by phosphate acetyltransferase: BSY238_1390.
* Methylmalonate <=> (R)-Methylmalonyl-CoA. Methylmalonate + CoA + ATP <=> (R)-Methylmalonyl-CoA + AMP + Diphosphate (R03383, EC 6.2.1.-). Catalysed by malonyl-CoA/methylmalonyl-CoA synthetase: BSY238_986.
* Propanoyl-CoA <=> 2-Methylacetoacetyl-CoA. Propanoyl-CoA + Acetyl-CoA <=> CoA + 2-Methylacetoacetyl-CoA (R00927, EC 2.3.1.16). Catalysed by acetyl-CoA acyltransferase: BSY238_2425.
* 2,5-Dichloro-4-oxohex-2-enedioate <=> 2,5-Dichloro-carboxymethylenebut-2-en-4-olide. 2,5-Dichloro-carboxymethylenebut-2-en-4-olide + H2O <=> 2,5-Dichloro-4-oxohex-2-enedioate (R06835, EC 3.1.1.45). Catalysed by carboxymethylenebutenolidase: BSY238_3502.
* L-Glutamate <=> L-Glutamine. L-Glutamine + H2O <=> L-Glutamate + Ammonia (R00256, EC 3.5.1.2, 6.3.5.5). Catalysed by glutaminase: glsA (BSY238_2882); carbamoyl-phosphate synthase large subunit: carB; carbamoyl-phosphate synthase small subunit: carA.
* L-Glutamate <=> D-Glutamate (R00260, EC 5.1.1.3). Catalysed by glutamate racemase: murI (BSY238_2865).
* 2-Oxoglutarate <=> L-Glutamate. 2 L-Glutamate + NADP+ <=> L-Glutamine + 2-Oxoglutarate + NADPH + H+ (R00114, EC 1.4.1.13). Catalysed by glutamate synthase (NADPH) large chain: BSY238_1358; glutamate synthase (NADPH) small chain: gltD.
* Glyoxylate <=> Glycolate. Glycolate + Acceptor <=> Glyoxylate + Reduced acceptor (R00476, EC 1.1.99.14). Catalysed by glycolate dehydrogenase FAD-linked subunit: BSY238_2868; glycolate dehydrogenase FAD-binding subunit: BSY238_2869; glycolate dehydrogenase iron-sulfur subunit: BSY238_2870.
* L-Serine + Glyoxylate <=> Glycine + Hydroxypyruvate. L-Serine + Pyruvate <=> Hydroxypyruvate + L-Alanine (R00585, EC 2.6.1.51). Catalysed by alanine-glyoxylate transaminase / serine-glyoxylate transaminase / serine-pyruvate transaminase: BSY238_258.
* Hydroxypyruvate <=> 2-Hydroxy-3-oxopropanoate (R01394, EC 5.3.1.22). Catalysed by hydroxypyruvate isomerase: hyi (BSY238_3529).
* alpha-Aminopropiononitrile <=> Alanine. alpha-Aminopropiononitrile + 2 H2O <=> Alanine + Ammonia (R03542, EC 3.5.5.1). Catalysed by nitrilase: BSY238_2415.
* gamma-Amino-gamma-cyanobutanoate <=> Glutamate. gamma-Amino-gamma-cyanobutanoate + 2 H2O <=> Glutamate + Ammonia (R01887, EC 3.5.5.1). Catalysed by nitrilase: BSY238_2415.
* Acetate <=> Acetyl adenylate. ATP + Acetate <=> Diphosphate + Acetyl adenylate (R00316, EC 6.2.1.1). Catalysed by acetyl-CoA synthetase: acs, BSY238_3051.
* Acetyl adenylate <=> Acetyl-CoA. Acetyl adenylate + CoA <=> AMP + Acetyl-CoA (R00236, EC 6.2.1.1). Catalysed by acetyl-CoA synthetase: acs, BSY238_3051.
* Acetaldehyde <=> Acetate. Acetaldehyde + NADP+ + H2O <=> Acetate + NADPH + H+ (R00711, EC 1.2.1.-). Catalysed by aldehyde dehydrogenase: BSY238_3535.
* (S)-Lactate <=> Lactoyl-CoA. Lactoyl-CoA + Propanoate <=> (S)-Lactate + Propanoyl-CoA (R01449, EC 2.8.3.1). Catalysed by propionate CoA-transferase: BSY238_471.
* Acetyl phosphate <=> Acetate. Acetyl phosphate + H2O <=> Acetate + Orthophosphate (R00317, EC 3.6.1.7). Catalysed by acylphosphatase: BSY238_1533.
* Pyruvate <=> Acetyl-CoA. Pyruvate + CoA + NAD+ <=> Acetyl-CoA + CO2 + NADH + H+ (R00209, EC 1.2.1.104). Catalysed by pyruvate dehydrogenase E1 component: aceE (BSY238_2498); dihydrolipoyl dehydrogenase: BSY238_2342, lpdA; pyruvate dehydrogenase E2 component (dihydrolipoyllysine-residue acetyltransferase): BSY238_1331, aceF (BSY238_2497).
* Pyruvate <=> L-Cysteine. L-Cysteine + H2O <=> Hydrogen sulfide + Pyruvate + Ammonia (R00782, EC 4.4.1.13). Catalysed by cysteine-S-conjugate beta-lyase: BSY238_3370.
* L-Cystine <=> Thiocysteine. L-Cystine + H2O <=> Pyruvate + Ammonia + Thiocysteine (R02408, EC 4.4.1.13). Catalysed by cysteine-S-conjugate beta-lyase: BSY238_3370.
* D-Alanine <=> D-Alanyl-D-alanine. ATP + 2 D-Alanine <=> ADP + Orthophosphate + D-Alanyl-D-alanine (R01150, EC 6.3.2.4). Catalysed by D-alanine-D-alanine ligase: BSY238_942.
* Pyruvate <=> Mercaptopyruvate. Mercaptopyruvate + Thioredoxin <=> Hydrogen sulfide + Pyruvate + Thioredoxin disulfide (R03105, EC 2.8.1.2). Catalysed by thiosulfate/3-mercaptopyruvate sulfurtransferase: BSY238_2602.
* L-Cysteine + [Enzyme]-cysteine <=> [Enzyme]-S-sulfanylcysteine. [Enzyme]-cysteine + L-Cysteine <=> [Enzyme]-S-sulfanylcysteine + L-Alanine (R07460, EC 2.8.1.7). Catalysed by cysteine desulfurase: iscS (BSY238_1190), BSY238_1208, iscS (BSY238_277), BSY238_278.
* Phosphoenolpyruvate <=> Pyruvate. Nucleoside triphosphate + Pyruvate <=> NDP + Phosphoenolpyruvate (R02320, EC 2.7.1.40). Catalysed by pyruvate kinase: pyk.
* Oxaloacetate <=> L-Aspartate. L-Aspartate + H2O + Oxygen <=> Oxaloacetate + Ammonia + Hydrogen peroxide (R00357, EC 1.4.3.16). Catalysed by L-aspartate oxidase: nadB.
* Glyoxylate <=> Glycolate. Glycolate + NAD+ <=> Glyoxylate + NADH + H+ (R00717, EC 1.1.1.29). Catalysed by glycerate dehydrogenase: hprA.
* 2-Oxoglutarate <=> Succinyl-CoA. 2-Oxoglutarate + CoA + NAD+ <=> Succinyl-CoA + CO2 + NADH + H+ (R08549, EC 1.2.1.105). Catalysed by 2-oxoglutarate dehydrogenase E1 component: sucA; dihydrolipoyl dehydrogenase: BSY238_2342, lpdA; 2-oxoglutarate dehydrogenase E2 component (dihydrolipoamide succinyltransferase): sucB.
* D-Glutamate <=> D-Glutamine. D-Glutamine + H2O <=> D-Glutamate + Ammonia (R01579, EC 3.5.1.2). Catalysed by glutaminase: glsA.
* 5'-Methylthioadenosine <=> 5'-S-Methyl-5'-thioinosine. 5'-Methylthioadenosine + H2O <=> 5'-S-Methyl-5'-thioinosine + Ammonia (R09660, EC 3.5.4.31). Catalysed by 5-methylthioadenosine/S-adenosylhomocysteine deaminase: BSY238_3082.
* 5'-S-Methyl-5'-thioinosine <=> S-Methyl-5-thio-D-ribose 1-phosphate. 5'-S-Methyl-5'-thioinosine + Orthophosphate <=> Hypoxanthine + S-Methyl-5-thio-D-ribose 1-phosphate (R09668, EC 2.4.2.44). Catalysed by 5'-methylthioinosine phosphorylase: mtnP (BSY238_185).
* 2-Methylprop-2-enoyl-CoA <=> (S)-3-Hydroxyisobutyryl-CoA. 2-Methylprop-2-enoyl-CoA + H2O <=> (S)-3-Hydroxyisobutyryl-CoA (R04224, EC 4.2.1.17). Catalysed by 3-hydroxyacyl-CoA dehydrogenase / enoyl-CoA hydratase / 3-hydroxybutyryl-CoA epimerase: BSY238_2421.
* (S)-Methylmalonate semialdehyde <=> Propanoyl-CoA. (S)-Methylmalonate semialdehyde + CoA + NAD+ <=> Propanoyl-CoA + CO2 + NADH + H+ (R00935, EC 1.2.1.27). Catalysed by malonate-semialdehyde dehydrogenase (acetylating) / methylmalonate-semialdehyde dehydrogenase: mmsA.
* (9Z,12Z,15Z)-Octadecatrienoic acid <=> Phosphatidylcholine. Phosphatidylcholine + H2O <=> 1-Acyl-sn-glycero-3-phosphocholine + (9Z,12Z,15Z)-Octadecatrienoic acid (R07859, EC 3.1.1.4). Catalysed by phospholipase A1/A2: BSY238_3514.
* (9Z,12Z,15Z)-Octadecatrienoic acid <=> Phosphatidylcholine. Phosphatidylcholine + H2O <=> 2-Acyl-sn-glycero-3-phosphocholine + (9Z,12Z,15Z)-Octadecatrienoic acid (R07860, EC 3.1.1.32). Catalysed by phospholipase A1/A2: BSY238_3514.
